JB_bin_3_pep (JianfengLiu1/Biohydrogen_GEMs_iMeta): Folate Metabolism
Organism: an organism or community that the file does not name
8 reactions and 4 genes.
The model file names no subsystems; reactions are grouped by the subsystem or pathway that their identifiers have in BiGG, VMH, KEGG or MetaCyc, so a group may be only a fragment of its pathway.

1. Alkaline phosphatase  Dihydroneopterin (AKP1), EC 3.1.3.1
   2-Amino-4-hydroxy-6-(erythro-1,2,3-trihydroxypropyl)dihydropteridine triphosphate + 3 H2O → Dihydroneopterin + 2 H+ + 3 Phosphate  (cytosol)

2. Formate-tetrahydrofolate ligase (FTHFLi), EC 6.3.4.3
   ATP + Formate + 5,6,7,8-Tetrahydrofolate → 10-Formyltetrahydrofolate + ADP + Phosphate  (cytosol)
   Genes: JB_bin_3_GM002107

3. Methenyltetrahydrofolate cyclohydrolase (MTHFC), EC 1.5.1.15, 3.5.4.9
   H2O + 5,10-Methenyltetrahydrofolate ⇌ 10-Formyltetrahydrofolate + H+  (cytosol)
   Genes: JB_bin_3_GM001468 or JB_bin_3_GM002107

4. Methylenetetrahydrofolate dehydrogenase (NADP) (MTHFD), EC 1.5.1.5
   5,10-Methylenetetrahydrofolate + Nicotinamide adenine dinucleotide phosphate ⇌ 5,10-Methenyltetrahydrofolate + Nicotinamide adenine dinucleotide phosphate - reduced  (cytosol)
   Genes: JB_bin_3_GM001468

5. Tetrahydrofolate aminomethyltransferase (THFAT), EC 2.1.2.10
   H2O + 5,10-Methenyltetrahydrofolate → 5-Formyltetrahydrofolate + H+  (cytosol)
   Genes: JB_bin_3_GM000888

6. 5 formethyltetrahydrofolate cyclo ligase (FTHFCL), EC 6.3.3.2
   5-Formyltetrahydrofolate + ATP → ADP + 5,10-Methenyltetrahydrofolate + Phosphate  (cytosol)

7. Methylenetetrahydrofolate dehydrogenase  NAD (MTHFD2i), EC 1.5.1.15
   5,10-Methylenetetrahydrofolate + Nicotinamide adenine dinucleotide → 5,10-Methenyltetrahydrofolate + Nicotinamide adenine dinucleotide - reduced  (cytosol)
   Genes: JB_bin_3_GM001468

8. 5 10 methylenetetrahydrofolatereductase  NADPH (MTHFR3), EC 1.5.1.20
   2 H+ + 5,10-Methylenetetrahydrofolate + Nicotinamide adenine dinucleotide phosphate - reduced → 5-Methyltetrahydrofolate + Nicotinamide adenine dinucleotide phosphate  (cytosol)
   Genes: JB_bin_3_GM000657

Genes: JB_bin_3_GM002107, JB_bin_3_GM001468, JB_bin_3_GM000657, JB_bin_3_GM000888